NAD Metabolism in Treponema vincentii F0403
Subsystem of EMBL GEMs Treponema vincentii F0403, a genome-scale metabolic model of Treponema vincentii F0403. It holds 6 reactions and 4 genes.
The model file names no subsystems; reactions are grouped by the subsystem or pathway that their identifiers have in BiGG, VMH, KEGG or MetaCyc, so a group may be only a fragment of its pathway.

1. Nicotinate-mononucleotide adenylyltransferase, EC 6.3.5.1
   ATP + Deamino-NAD+ + L-Glutamine + H2O → AMP + L-Glutamate + H+ + NAD+ + Diphosphate  (cytosol)
   Genes: HMPREF1222_RS01045

2. Nicotinamide ribonucleotide phosphohydrolase, EC 3.1.3.5
   H2O + NMN → Phosphate + N Ribosylnicotinamide C11H15N2O5  (cytosol)
   Genes: WP_016518274.1

3. Purine nucleoside phosphorylase, EC 2.4.2.1
   Phosphate + N Ribosylnicotinamide C11H15N2O5 ⇌ H+ + Nicotinamide + Alpha-D-Ribose 1-phosphate  (cytosol)
   Genes: deoD or HMPREF1222_RS10025

4. Nucleotide phosphatase, EC 2.4.2.1
   H+ + Nicotinate + Alpha-D-Ribose 1-phosphate → Phosphate + Nicotinate D-ribonucleoside  (cytosol)
   Genes: HMPREF1222_RS10025

5. Nicotinate D-ribonucleotide synthase (ATP), EC 2.7.1.173
   ATP + Nicotinate D-ribonucleoside → ADP + H+ + Nicotinate D-ribonucleotide  (cytosol)
   Genes: WP_016518274.1

6. 5'-nucleotidase, EC 3.1.3.5
   H2O + Nicotinate D-ribonucleotide → Phosphate + Nicotinate D-ribonucleoside  (cytosol)
   Genes: WP_016518274.1

Genes: HMPREF1222_RS01045, WP_016518274.1, HMPREF1222_RS10025, deoD